Cardiolipin Biosynthesis CL(15:1(11Z)/15:1(9Z)/16:0/24:1(11Z)) (PW011944)

Organism: Saccharomyces cerevisiae S288C
Source: YMDB

Proteins
Probable 1-acyl-sn-glycerol-3-phosphate acyltransferase (SLC1, YDL052C, P33333); Glycerol-3-phosphate O-acyltransferase 1 (GPT1, YBL011W, P32784); Glycerol-3-phosphate O-acyltransferase 2 (GPT2, YKR067W, P36148); Lysophospholipid acyltransferase (ALE1, YOR175C, Q08548); CDP-diacylglycerol--glycerol-3-phosphate 3-phosphatidyltransferase (PGS1, YCL004W, P25578); Phosphatidate cytidylyltransferase (CDS1, YBR029C, P38221); Cardiolipin synthase (CRD1, YDL142C, Q07560); Lipase 5 (TGL5, YOR081C, Q12043); Lipase 4 (TGL4, YKR089C, P36165); Phosphatidylglycerophosphatase GEP4, mitochondrial (GEP4, YHR100C, P38812); Taz1p (N1NWI7); Cld1p (N1P9W4); Mitochondrial distribution and morphology protein 35 (MDM35, YKL053C-A, O60200); Mitochondrial distribution and morphology protein 10 (MDM10, YAL010C, P18409); Maintenance of mitochondrial morphology protein 1 (MMM1, YLL006W, P41800); Mitochondrial distribution and morphology protein 34 (MDM34, YGL219C, P53083); Phosphatidate cytidylyltransferase, mitochondrial (TAM41, YGR046W, P53230); Protein UPS1, mitochondrial (UPS1, YLR193C, Q05776); Lysophosphatidic acid:oleoyl-CoA acyltransferase 1 (LOA1, YPR139C, Q06508); Mitochondrial distribution and morphology protein 12 (MDM12, YOL009C, Q92328)

Metabolites
Coenzyme A; Glycerol 3-phosphate; Pyrophosphate; LPA(16:0/0:0); Cytidine triphosphate; Palmityl-CoA; Dihydroxyacetone phosphate; Cytidine monophosphate; NADPH; NADP; hexadec-2-enoyl-CoA; palmitoyl-CoA; hydron; water; phosphate; PA(16:0/16:1(9Z)); CL(15:1(11Z)/15:1(9Z)/16:0/24:1(11Z)); 1-MLCL(0:0/16:0/16:0/16:0); 2-MLCL(16:0/16:0/16:0/0:0); CDP-DG(15:1(11Z)/15:1(9Z)); CDP-DG(16:0/24:1(11Z)); PA(15:1(11Z)/15:1(9Z)); PGP(15:1(11Z)/15:1(9Z)); PG(15:1(11Z)/15:1(9Z)); Glycerone phosphate

Reactions of these enzymes among the pathway's metabolites
1. PA(15:1(11Z)/15:1(9Z)) + Hydrogen Ion + Cytidine triphosphate => Pyrophosphate + CDP-DG(15:1(11Z)/15:1(9Z)); enzyme: Phosphatidate cytidylyltransferase (CDS1), Phosphatidate cytidylyltransferase, mitochondrial (TAM41)
2. CDP-DG(15:1(11Z)/15:1(9Z)) + Glycerol 3-phosphate => PGP(15:1(11Z)/15:1(9Z)) + Hydrogen Ion + Cytidine monophosphate; enzyme: CDP-diacylglycerol--glycerol-3-phosphate 3-phosphatidyltransferase (PGS1)
3. PGP(15:1(11Z)/15:1(9Z)) + Water => Phosphate + PG(15:1(11Z)/15:1(9Z)); enzyme: Phosphatidylglycerophosphatase GEP4, mitochondrial (GEP4)
4. PG(15:1(11Z)/15:1(9Z)) + CDP-DG(16:0/24:1(11Z)) => Cytidine monophosphate + Hydrogen Ion + CL(15:1(11Z)/15:1(9Z)/16:0/24:1(11Z)); enzyme: Cardiolipin synthase (CRD1)
5. CL(15:1(11Z)/15:1(9Z)/16:0/24:1(11Z)) => 1-MLCL(0:0/16:0/16:0/16:0); enzyme: Cld1p (N1P9W4)
6. 2-MLCL(16:0/16:0/16:0/0:0) => CL(15:1(11Z)/15:1(9Z)/16:0/24:1(11Z)); enzyme: Taz1p (N1NWI7)